EMBL GEMs Mitsuokella multacida DSM 20544: Murein Biosynthesis
Organism: Mitsuokella multacida DSM 20544
12 reactions and 6 genes.
The model file names no subsystems; reactions are grouped by the subsystem or pathway that their identifiers have in BiGG, VMH, KEGG or MetaCyc, so a group may be only a fragment of its pathway.

1. Murein D,D-carboxypeptidase (murein5p3p) (periplasm), EC 3.4.16.4
   H2O + Two linked disacharide pentapeptide and tripeptide murein units (uncrosslinked, middle of chain) => D-Alanine + Two linked disacharide tetrapeptide and tripeptide murein units (uncrosslinked, middle of chain)  (periplasm)
   Genes: WP_005839293.1

2. Murein L,D-carboxypeptidase (murein4p3p) (periplasm), EC 3.4.17.13
   H2O + Two linked disacharide tetrapeptide and tripeptide murein units (uncrosslinked, middle of chain) => D-Alanine + Two linked disacharide tripeptide murein units (uncrosslinked, middle of chain)  (periplasm)

3. Murein polymerizing transglycosylase
   2 Undecaprenyl-diphospho-N-acetylmuramoyl-(N-acetylglucosamine)-L-ala-D-glu-meso-2,6-diaminopimeloyl-D-ala-D-ala [cytosol] => 2 H+ [cytosol] + 2 Undecaprenyl diphosphate [cytosol] + Two linked disacharide pentapeptide murein units (uncrosslinked, middle of chain) [periplasm]
   Genes: MITSMUL_RS02565 [WP_005839669_1] or MITSMUL_RS02755 [WP_005839729_1] or WP_005843059.1

4. Murein crosslinking transpeptidase 1A:(A2pm->D-ala) (periplasm)
   Two linked disacharide pentapeptide murein units (uncrosslinked, middle of chain) => D-Alanine + Two disacharide linked murein units, pentapeptide crosslinked tetrapeptide (A2pm->D-ala) (middle of chain)  (periplasm)
   Genes: MITSMUL_RS00165 [WP_005838824_1] or MITSMUL_RS02755 [WP_005839729_1] or mrdA [WP_040636314_1]

5. Murein D,D-carboxypeptidase (murein5px4p) (periplasm), EC 3.4.16.4
   H2O + Two disacharide linked murein units, pentapeptide crosslinked tetrapeptide (A2pm->D-ala) (middle of chain) => D-Alanine + Two disacharide linked murein units, tetrapeptide corsslinked tetrapeptide (A2pm->D-ala) (middle of chain)  (periplasm)
   Genes: WP_005839293.1

6. Murein crosslinking transpeptidase 1B:(A2pm->A2pm) (periplasm)
   Two linked disacharide pentapeptide murein units (uncrosslinked, middle of chain) => D-Alanyl-D-alanine + Two disacharide linked murein units, pentapeptide corsslinked tripeptide (A2pm->A2pm) (middle of chain)  (periplasm)
   Genes: MITSMUL_RS02755 [WP_005839729_1] or mrdA [WP_040636314_1]

7. Murein D,D-carboxypeptidase (murein5p5p) (periplasm), EC 3.4.16.4
   H2O + Two linked disacharide pentapeptide murein units (uncrosslinked, middle of chain) => D-Alanine + Two linked disacharide pentapeptide and tetrapeptide murein units (uncrosslinked, middle of chain)  (periplasm)
   Genes: WP_005839293.1

8. Murein D,D-carboxypeptidase (murein5p4p) (periplasm), EC 3.4.16.4
   H2O + Two linked disacharide pentapeptide and tetrapeptide murein units (uncrosslinked, middle of chain) => D-Alanine + Two linked disacharide tetrapeptide murein units (uncrosslinked, middle of chain)  (periplasm)
   Genes: WP_005839293.1

9. Murein L,D-carboxypeptidase (murein4p4p) (periplasm), EC 3.4.17.13
   H2O + Two linked disacharide tetrapeptide murein units (uncrosslinked, middle of chain) => D-Alanine + Two linked disacharide tetrapeptide and tripeptide murein units (uncrosslinked, middle of chain)  (periplasm)

10. Murein polymerizing transglycosylase 2 (three linked units)
   Undecaprenyl-diphospho-N-acetylmuramoyl-(N-acetylglucosamine)-L-ala-D-glu-meso-2,6-diaminopimeloyl-D-ala-D-ala [cytosol] + Two linked disacharide pentapeptide murein units (uncrosslinked, middle of chain) [periplasm] => H+ [cytosol] + Undecaprenyl diphosphate [cytosol] + Three linked disacharide pentapeptide murein units (uncrosslinked, middle of chain) [periplasm]
   Genes: MITSMUL_RS02755 [WP_005839729_1]

11. Murein crosslinking transpeptidase 1A:(A2pm->D-ala) (periplasm)
   Three linked disacharide pentapeptide murein units (uncrosslinked, middle of chain) => 2 D-Alanine + Three disacharide linked murein units (pentapeptide crosslinked tetrapeptide (A2pm->D-ala) tetrapeptide corsslinked tetrapeptide (A2pm->D-ala)) (middle of chain)  (periplasm)
   Genes: MITSMUL_RS00165 [WP_005838824_1] or MITSMUL_RS02755 [WP_005839729_1] or mrdA [WP_040636314_1]

12. Murein D,D-carboxypeptidase (murein5px4px4p) (periplasm), EC 3.4.16.4
   H2O + Three disacharide linked murein units (pentapeptide crosslinked tetrapeptide (A2pm->D-ala) tetrapeptide corsslinked tetrapeptide (A2pm->D-ala)) (middle of chain) => D-Alanine + Three disacharide linked murein units (tetrapeptide crosslinked tetrapeptide (A2pm->D-ala) & tetrapeptide corsslinked tetrapeptide (A2pm->D-ala)) (middle of chain)  (periplasm)
   Genes: WP_005839293.1